One subsystem of Path2Models BMID000000140644, a genome-scale metabolic model of Alcanivorax borkumensis (strain SK2 / ATCC 700651 / DSM 11573): 34 reactions and 55 genes.
The model assigns no subsystems; reactions are grouped by the KEGG pathway of their KEGG reaction, so a group may be only a fragment of its pathway. Arrows are two-way because the pipeline did not curate directions.

1. Ectoine hydro-lyase, EC 4.2.1.108
   H2O + ectoine zwitterion ⇌ N(4)-acetyl-L-2,4-diaminobutyric acid zwitterion  (intracellular)
   Genes: ABO_2152 or MetaCyc_GHRI_2200_MONOMER

2. L-2,4-diaminobutyrate acetyltransferase, EC 2.3.1.178
   H(+) + CoA + N(4)-acetyl-L-2,4-diaminobutyric acid zwitterion ⇌ acetyl-CoA(4-) + L-2,4-diazaniumylbutyrate  (intracellular)
   Genes: ABO_2150 or MetaCyc_GHRI_2198_MONOMER

3. L-2,4-diaminobutyrate:2-oxoglutarate 4-aminotransferase, EC 2.6.1.-, 2.6.1.76
   2-oxoglutarate + L-2,4-diazaniumylbutyrate ⇌ L-aspartate 4-semialdehyde + L-glutamate  (intracellular)
   Genes: ABO_2151 or MetaCyc_GHRI_2199_MONOMER

4. L-Aspartate-4-semialdehyde:NADP+ oxidoreductase (phosphorylating), EC 1.2.1.11
   H(+) + 4-phosphonato-L-aspartic acid(2-) + NADPH ⇌ L-aspartate 4-semialdehyde + NADP(+) + phosphate  (intracellular)
   Genes: ABO_1465 or ABO_1466 or MetaCyc_GHRI_1501_MONOMER or MetaCyc_GHRI_1502_MONOMER

5. L-Homoserine:NAD+ oxidoreductase, EC 1.1.1.3
   H(+) + NADH(2-) + L-aspartate 4-semialdehyde ⇌ L-homoserine zwitterion + NAD(+)  (intracellular)
   Genes: ABO_0806

6. ATP:L-homoserine O-phosphotransferase, EC 2.7.1.39
   H(+) + O-phosphonato-L-homoserine(2-) + ADP ⇌ ATP + L-homoserine zwitterion  (intracellular)
   Genes: ABO_0042 or ABO_1436 or MetaCyc_GHRI_42_MONOMER

7. L-homoserine:NADP+ oxidoreductase, EC 1.1.1.3
   H(+) + L-aspartate 4-semialdehyde + NADPH ⇌ L-homoserine zwitterion + NADP(+)  (intracellular)
   Genes: ABO_0806 or MetaCyc_GHRI_826_MONOMER

8. D-Glycerate:NADP+ 2-oxidoreductase, EC 1.1.1.79, 1.1.1.81, 1.1.1.92
   H(+) + 3-hydroxypyruvate + NADPH ⇌ D-glycerate + NADP(+)  (intracellular)
   Genes: ABO_2391

9. D-Glycerate:NAD+ 2-oxidoreductase, EC 1.1.1.26, 1.1.1.29, 1.1.1.79, 1.1.1.81
   H(+) + NADH(2-) + 3-hydroxypyruvate ⇌ D-glycerate + NAD(+)  (intracellular)
   Genes: ABO_2391 or MetaCyc_GHRI_2441_MONOMER

10. 3-Phospho-D-glycerate:NAD+ 2-oxidoreductase, EC 1.1.1.95
   H(+) + NADH(2-) + 3-phospho-hydroxypyruvate ⇌ 3-phospho-D-glycerate + NAD(+)  (intracellular)
   Genes: ABO_0068 or MetaCyc_GHRI_68_MONOMER

11. 2-Phospho-D-glycerate 2,3-phosphomutase, EC 5.4.2.1, 5.4.2.4
   3-phospho-D-glycerate ⇌ 2-phospho-D-glycerate  (intracellular)
   Genes: ABO_1769 or MetaCyc_GHRI_900_MONOMER or MetaCyc_GHRI_981_MONOMER or MetaCyc_GHRI_1809_MONOMER or MetaCyc_GHRI_2453_MONOMER

12. dihydrolipoylprotein:NAD+ oxidoreductase, EC 1.8.1.4
   H(+) + NADH(2-) + lipoylprotein ⇌ dihydrolipoylprotein + NAD(+)  (intracellular)
   Genes: ABO_1494

13. S-aminomethyldihydrolipoylprotein:(6S)-tetrahydrofolate aminomethyltransferase (ammonia-forming), EC 2.1.2.10
   NH4(+) + dihydrolipoylprotein + (6R)-5,10-methylenetetrahydrofolate ⇌ (6S)-5,6,7,8-tetrahydrofolate + S(8)-aminomethyldihydrolipoylprotein  (intracellular)
   Genes: ABO_2594 or ABO_2176

14. glycine:lipoylprotein oxidoreductase (decarboxylating and acceptor-aminomethylating), EC 1.4.4.2
   CO(2) + S(8)-aminomethyldihydrolipoylprotein ⇌ glycine + lipoylprotein  (intracellular)
   Genes: ABO_2591 or ABO_2592

15. 5,10-Methylenetetrahydrofolate:glycine hydroxymethyltransferase, EC 2.1.2.1
   (6R)-5,10-methylenetetrahydrofolate + H2O + glycine ⇌ L-serine + (6S)-5,6,7,8-tetrahydrofolate  (intracellular)
   Genes: ABO_2176 or ABO_2594 or MetaCyc_GHRI_2224_MONOMER

16. O-phospho-L-serine phosphohydrolase, EC 3.1.3.2, 3.1.3.26, 3.1.3.3, 3.1.3.8
   H2O + O-phospho-L-serine ⇌ L-serine + phosphate  (intracellular)
   Genes: ABO_1436 or ABO_2442 or MetaCyc_GHRI_1471_MONOMER or MetaCyc_GHRI_2492_MONOMER

17. L-serine ammonia-lyase, EC 4.2.1.13, 4.3.1.15, 4.3.1.17, 4.3.1.19
   NH4(+) + pyruvate ⇌ L-serine  (intracellular)
   Genes: ABO_2605

18. CDP-diacylglycerol:L-serine 3-phosphatidyltransferase, EC 2.7.8.8
   H(+) + CMP + 3-sn-phosphatidyl-L-serine ⇌ a CDP-diacylglycerol + L-serine  (intracellular)
   Genes: ABO_0486 or MetaCyc_GHRI_498_MONOMER

19. L-serine hydro-lyase [adding 1-C-(indol-3-yl)glycerol 3-phosphate; L-tryptophan and glyceraldehyde-3-phosphate-forming], EC 4.2.1.20
   H2O + D-glyceraldehyde 3-phosphate + L-tryptophan zwitterion ⇌ L-serine + (1S,2R)-1-C-(indol-3-yl)glycerol 3-phosphate(2-)  (intracellular)
   Genes: ABO_1460 or ABO_1461 or MetaCyc_GHRI_1496_MONOMER or MetaCyc_GHRI_1497_MONOMER

20. L-Serine:glyoxylate aminotransferase, EC 2.6.1.45
   L-serine + glyoxylate ⇌ glycine + 3-hydroxypyruvate  (intracellular)
   Genes: ABO_2176

21. sarcosine:oxygen oxidoreductase (demethylating), EC 1.5.3.1
   H2O + sarcosine + dioxygen ⇌ hydrogen peroxide + glycine + formaldehyde  (intracellular)

22. L-Serine:pyruvate aminotransferase, EC 2.6.1.51
   pyruvate + L-serine ⇌ L-alanine zwitterion + 3-hydroxypyruvate  (intracellular)
   Genes: MetaCyc_GHRI_1648_MONOMER

23. p-cumic alcohol:NAD+ oxidoreductase, EC 1.2.1.3, 1.2.1.8
   H2O + betaine aldehyde + NAD(+) ⇌ 2 H(+) + NADH(2-) + betaine  (intracellular)
   Genes: MetaCyc_GHRI_527_MONOMER

24. Trimethylaminoacetate:L-homosysteine S-methyltransferase, EC 2.1.1.5
   homocysteine zwitterion + betaine ⇌ N,N-dimethylglycine zwitterion + L-methionine zwitterion  (intracellular)
   Genes: ABO_0861 or ABO_1324

25. R08557, EC 1.1.1.-, 1.1.1.1, 1.1.99.1
   H(+) + NADH(2-) + betaine aldehyde ⇌ NAD(+) + choline  (intracellular)
   Genes: MetaCyc_GHRI_910_MONOMER

26. choline:acceptor 1-oxidoreductase, EC 1.1.99.1
   choline + an oxidized electron acceptor ⇌ AH2 + betaine aldehyde  (intracellular)
   Genes: MetaCyc_GHRI_910_MONOMER

27. L-threonine:NAD+ oxidoreductase, EC 1.1.1.103
   2 H(+) + NADH(2-) + L-2-amino-3-oxobutanoate ⇌ L-threonine zwitterion + NAD(+)  (intracellular)
   Genes: MetaCyc_GHRI_117_MONOMER

28. L-threonine ammonia-lyase (2-oxobutanoate-forming), EC 4.3.1.19
   NH4(+) + 2-oxobutanoate ⇌ L-threonine zwitterion  (intracellular)
   Genes: ABO_2605 or MetaCyc_GHRI_2656_MONOMER

29. O-phospho-L-homoserine phosphate-lyase (adding water;L-threonine-forming), EC 4.2.3.1, 4.2.99.2
   O-phosphonato-L-homoserine(2-) + H2O ⇌ L-threonine zwitterion + phosphate  (intracellular)
   Genes: ABO_0807 or MetaCyc_GHRI_827_MONOMER

30. 3-Phosphoserine:2-oxoglutarate aminotransferase, EC 2.6.1.52
   2-oxoglutarate + O-phospho-L-serine ⇌ 3-phospho-hydroxypyruvate + L-glutamate  (intracellular)
   Genes: ABO_1750 or MetaCyc_GHRI_1790_MONOMER

31. N2-acetyl-L-2,4-diaminobutanoate amidohydrolase, EC 3.5.1.-
   H2O + N-alpha-Acetyl-L-2,4-diaminobutyrate ⇌ acetate + L-2,4-diazaniumylbutyrate  (intracellular)
   Genes: ABO_0179

32. ATP:L-aspartate 4-phosphotransferase, EC 2.7.2.4
   ATP + L-aspartate(1-) ⇌ 4-phosphonato-L-aspartic acid(2-) + ADP  (intracellular)
   Genes: ABO_1797 or MetaCyc_GHRI_1838_MONOMER

33. aminoacetone:oxygen oxidoreductase(deaminating), EC 1.4.3.21, 1.4.3.4
   NH4(+) + hydrogen peroxide + methylglyoxal ⇌ ammonioacetone + H2O + dioxygen  (intracellular)

34. R08050, EC 1.14.11.-
   2-oxoglutarate + ectoine zwitterion + dioxygen ⇌ 5-hydroxyectoine + CO(2) + succinate(2-)  (intracellular)
   Genes: ABO_0023

Genes: ABO_1769, MetaCyc_GHRI_900_MONOMER, MetaCyc_GHRI_981_MONOMER, MetaCyc_GHRI_1809_MONOMER, MetaCyc_GHRI_2453_MONOMER, ABO_0023, ABO_2152, MetaCyc_GHRI_2200_MONOMER, ABO_2150, MetaCyc_GHRI_2198_MONOMER, ABO_2151, MetaCyc_GHRI_2199_MONOMER, ABO_0068, MetaCyc_GHRI_68_MONOMER, ABO_2391, MetaCyc_GHRI_2441_MONOMER, ABO_1797, MetaCyc_GHRI_1838_MONOMER, ABO_1750, MetaCyc_GHRI_1790_MONOMER, ABO_1436, ABO_2442, MetaCyc_GHRI_1471_MONOMER, MetaCyc_GHRI_2492_MONOMER, ABO_2176, ABO_2594, MetaCyc_GHRI_2224_MONOMER, ABO_2605, MetaCyc_GHRI_2656_MONOMER, ABO_0807, MetaCyc_GHRI_827_MONOMER, ABO_1465, ABO_1466, MetaCyc_GHRI_1501_MONOMER, MetaCyc_GHRI_1502_MONOMER, ABO_0042, MetaCyc_GHRI_42_MONOMER, ABO_2591, ABO_2592, ABO_0806, MetaCyc_GHRI_826_MONOMER, ABO_1494, ABO_0486, MetaCyc_GHRI_498_MONOMER, ABO_1460, ABO_1461, MetaCyc_GHRI_1496_MONOMER, MetaCyc_GHRI_1497_MONOMER, ABO_0179, ABO_0861, ABO_1324, MetaCyc_GHRI_527_MONOMER, MetaCyc_GHRI_1648_MONOMER, MetaCyc_GHRI_910_MONOMER, MetaCyc_GHRI_117_MONOMER

Subsystem: Glycine, serine and threonine metabolism